170573.5 (emmamglass/ProbioticsAndWomensHealth): Transport
Organism: Staphylococcus pettenkoferi
43 reactions.
The model file names no subsystems; reactions are grouped by the subsystem or pathway that their identifiers have in BiGG, VMH, KEGG or MetaCyc, so a group may be only a fragment of its pathway.

reaction | equation | compartment | EC | gene rule | PMID
rxn08324_c: deoxyguanosine transport via diffusion (extracellular to periplasm) | Deoxyguanosine [extracellular] <=> Deoxyguanosine [cytosol] | several | - | - | -
rxn05223_c: Biotin ABC transporter | BIOT [extracellular] + H2O [extracellular] + ATP [cytosol] => ADP [cytosol] + Phosphate [cytosol] + H+ [cytosol] + BIOT [cytosol] | several | - | - | -
rxn09193_c: L-proline transport via diffusion (extracellular to periplasm) | L-Proline [extracellular] <=> L-Proline [cytosol] | several | - | - | -
rxn18585_c: Nonpolar-Amino-Acid-Transporting Atpase | L-Tryptophan [extracellular] + H2O [extracellular] + ATP [cytosol] => ADP [cytosol] + Phosphate [cytosol] + L-Tryptophan [cytosol] + H+ [cytosol] | several | 3.6.3.22 | - | -
rxn08293_c: deoxyadenosine transport via diffusion (extracellular to periplasm) | Deoxyadenosine [extracellular] <=> Deoxyadenosine [cytosol] | several | - | - | -
rxn05166_c: Rxnbwi-115367.Ce | Co2+ [extracellular] + H2O [extracellular] + ATP [cytosol] <=> ADP [cytosol] + Phosphate [cytosol] + H+ [cytosol] + Co2+ [cytosol] | several | - | - | -
rxn05513_c: calcium efflux  via ABC system | Ca2+ [extracellular] + H2O [extracellular] + ATP [cytosol] <=> Ca2+ [cytosol] + ADP [cytosol] + Phosphate [cytosol] + H+ [cytosol] | several | 3.6.3.-, 3.6.3.8, 7.2.2.h | - | -
rxn08233_c: Chloride/Proton Antiport | 2 Cl- [extracellular] + H+ [extracellular] <=> H+ [cytosol] + 2 Cl- [cytosol] | several | - | - | -
rxn05549_c: Monosaccharide-Transporting Atpase | Thyminose [extracellular] + H2O [extracellular] + ATP [cytosol] => ADP [cytosol] + Phosphate [cytosol] + H+ [cytosol] + Thyminose [cytosol] | several | 3.6.3.17 | - | -
rxn47471_c: Cotransport of L-methionine and H+ | 2 L-Methionine [extracellular] + 2 H+ [extracellular] <=> 2 L-Methionine [cytosol] + 2 H+ [cytosol] | several | - | - | -
rxn05627_c: nitrate transport in via proton symport | H+ [extracellular] + Nitrate [extracellular] <=> H+ [cytosol] + Nitrate [cytosol] | several | - | - | -
rxn40745_c: Cotransport of L-phenylalanine and H+ | 2 L-Phenylalanine [extracellular] + 2 H+ [extracellular] <=> 2 L-Phenylalanine [cytosol] + 2 H+ [cytosol] | several | - | - | -
rxn31585_c: Light_rxn_2 | 3 Phosphate [extracellular] + 3 ADP [cytosol] + 14 H+ [extracellular] <=> 3 H2O [cytosol] + 3 ATP [cytosol] + 11 H+ [cytosol] | several | - | - | -
rxn08924_c: Mg2+-Importing Atpase | Mg [extracellular] + H2O [extracellular] + ATP [cytosol] => Mg [cytosol] + ADP [cytosol] + Phosphate [cytosol] + H+ [cytosol] | several | 3.6.3.2, 7.2.2.m | - | -
rxn10867_c: Nicotinamide Transport | Nicotinamide [extracellular] <=> Nicotinamide [cytosol] | several | - | - | -
rxn05245_c: Trans-Rxnbwi-115362.Ce.Maizeexp.Val_Val | L-Valine [extracellular] <=> L-Valine [cytosol] | several | - | - | -
rxn47074_c: Cotransport of L-cysteine and H+ | 2 L-Cysteine [extracellular] + 2 H+ [extracellular] <=> 2 H+ [cytosol] + 2 L-Cysteine [cytosol] | several | - | - | -
rxn44825_c: Cotransport of L-histidine and H+ | 2 L-Histidine [extracellular] + 2 H+ [extracellular] <=> 2 H+ [cytosol] + 2 L-Histidine [cytosol] | several | - | - | -
rxn09019_c: nitrite Reductase (Menaquinole-8, periplasm) | Nitrite [extracellular] + 3 Menaquinol 8 [extracellular] + H+ [extracellular] => 3 Menaquinone 8 [cytosol] + 2 H2O [cytosol] + NH3 [cytosol] | several | - | - | -
rxn30531_c: Trithionate Reductase | Trithionate [extracellular] + Menaquinol 8 [extracellular] <=> Sulfite [cytosol] + H2S2O3 [cytosol] + Menaquinone 8 [cytosol] | several | - | - | -
rxn05645_c: Riboflavin Transport In Via Proton Symport | Riboflavin [extracellular] + H+ [extracellular] <=> H+ [cytosol] + Riboflavin [cytosol] | several | - | - | -
rxn08317_c: deoxycytidine transport via diffusion (extracellular to periplasm) | Deoxycytidine [extracellular] <=> Deoxycytidine [cytosol] | several | - | - | -
rxn13097_c: Vitamin B6 Transport (Plasma Membrane) | Pyridoxol [extracellular] <=> Pyridoxol [cytosol] | several | - | - | -
rxn05255_c: Folate Transport Via Proton Simport | Folate [extracellular] + H+ [extracellular] <=> H+ [cytosol] + Folate [cytosol] | several | - | - | -
rxn05149_c: Abc-Type Manganese Permease Complex | Mn2+ [extracellular] + H2O [extracellular] + ATP [cytosol] <=> Mn2+ [cytosol] + ADP [cytosol] + Phosphate [cytosol] + H+ [cytosol] | several | 3.6.3.35, 3.A.1.15.-, 7.2.2.c | - | -
rxn31584_c: Light_rxn_1 | 2 NADPH [cytosol] + O2 [cytosol] + 14 H+ [cytosol] => 2 H2O [extracellular] + 2 NADP [cytosol] + 12 H+ [extracellular] | several | - | - | -
rxn09339_c: L-tyrosine transport via diffusion (extracellular to periplasm) | L-Tyrosine [extracellular] <=> L-Tyrosine [cytosol] | several | - | - | -
rxn46214_c: Cotransport of L-leucine and H+ | 2 H+ [extracellular] + 2 L-Leucine [extracellular] <=> 2 H+ [cytosol] + 2 L-Leucine [cytosol] | several | - | - | -
rxn12811_c: sulfate transport via sodium symport | Sulfate [extracellular] + 2 Na+ [extracellular] <=> Sulfate [cytosol] + 2 Na+ [cytosol] | several | - | - | -
rxn05177_c: Thiamine Transport Via Abc System | Thiamin [extracellular] + H2O [extracellular] + ATP [cytosol] => ADP [cytosol] + Phosphate [cytosol] + H+ [cytosol] + Thiamin [cytosol] | several | 7.6.2.p | - | -
rxn34523_c: Pantothenate transport via diffusion | PAN [extracellular] <=> PAN [cytosol] | several | - | - | -
rxn05165_c: Nonpolar-Amino-Acid-Transporting Atpase | L-Proline [extracellular] + H2O [extracellular] + ATP [cytosol] => ADP [cytosol] + Phosphate [cytosol] + H+ [cytosol] + L-Proline [cytosol] | several | 3.6.3.22 | - | -
rxn42058_c: Cotransport of L-glycine and H+ | 2 Glycine [extracellular] + 2 H+ [extracellular] <=> 2 Glycine [cytosol] + 2 H+ [cytosol] | several | - | - | -
rxn27379_c: sodium independent glutamine/arginine exchange | L-Arginine [extracellular] + L-Glutamine [extracellular] <=> L-Arginine [cytosol] + L-Glutamine [cytosol] | several | - | - | -
rxn05241_c: L-Isoleucine Transport In Via Sodium Symport | L-Isoleucine [extracellular] + Na+ [extracellular] <=> L-Isoleucine [cytosol] + Na+ [cytosol] | several | - | - | -
rxn08617_c: glucose transport via diffusion (extracellular to periplasm) | D-Glucose [extracellular] <=> D-Glucose [cytosol] | several | - | - | -
rxn09865_c: aspartate-glutamate peroxisomal shuttle | L-Glutamate [extracellular] + L-Aspartate [extracellular] <=> L-Glutamate [cytosol] + L-Aspartate [cytosol] | several | - | - | -
rxn42988_c: Cotransport of L-serine and H+ | 2 L-Serine [extracellular] + 2 H+ [extracellular] <=> 2 L-Serine [cytosol] + 2 H+ [cytosol] | several | - | - | -
rxn34491_c: Asparagine/Na+ symporter | L-Asparagine [extracellular] + Na+ [extracellular] <=> L-Asparagine [cytosol] + Na+ [cytosol] | several | - | - | -
rxn05305_c: L-Lysine Transport Out Via Proton Antiport Reversible | L-Lysine [extracellular] + H+ [extracellular] <=> L-Lysine [cytosol] + H+ [cytosol] | several | - | - | -
rxn09306_c: L-threonine  via sodium symport (periplasm) | L-Threonine [extracellular] + Na+ [extracellular] <=> L-Threonine [cytosol] + Na+ [cytosol] | several | - | - | -
rxn47859_c: Cotransport of L-alanine and H+ | 2 L-Alanine [extracellular] + 2 H+ [extracellular] <=> 2 L-Alanine [cytosol] + 2 H+ [cytosol] | several | - | - | -
rxn08478_c: iron transport from ferric-dicitrate via ABC system (periplasm) | H2O [extracellular] + ATP [cytosol] + Fe(III)dicitrate [extracellular] <=> ADP [cytosol] + Phosphate [cytosol] + 13 H+ [cytosol] + 2 Citrate [cytosol] + fe3 [cytosol] | several | - | - | -